Glycerolipid metabolism in Homo sapiens
Subsystem of blankName (saracardoso/Metabolic_Models), a genome-scale metabolic model of Homo sapiens. It holds 74 reactions and 66 genes.

- glyceraldehyde + H+ + NADPH -> glycerol + NADP+ in the cytosol. MAR00453 (EC 1.1.1.1, 1.1.1.2, 1.1.1.21, 1.1.1.72), encoded by AKR1B1 or AKR1A1 or ADH6 or ADH1A or ADH7 or ADH1B or ADH5 or AKR1B10 or ADH4 or ADH1C. PMID 11716357, 6753936, 6815419, 8916913, 9693960. Closed in the default model.
- glyceraldehyde + H2O + NAD+ -> glycerate + 2 H+ + NADH in the cytosol. MAR00456 (EC 1.2.1.3), encoded by ALDH3A2 or ALDH2 or ALDH1B1 or ALDH9A1 or ALDH7A1. PMID 12705826, 170276, 6189823, 6285247, 8155713. Closed in the default model.
- glycerol + NADP+ -> glyceraldehyde + H+ + NADPH in the mitochondria. MAR00458 (EC 1.1.1.1, 1.1.1.2, 1.1.1.21, 1.1.1.72), encoded by AKR1B1 or AKR1A1 or ADH6 or ADH1A or ADH7 or ADH1B or ADH5 or AKR1B10 or ADH4 or ADH1C. PMID 11716357, 6753936, 6815419, 8916913, 9693960. Closed in the default model.
- glyceraldehyde + H2O + NAD+ -> glycerate + 2 H+ + NADH in the mitochondria. MAR00459 (EC 1.2.1.3), encoded by ALDH3A2 or ALDH2 or ALDH1B1 or ALDH9A1 or ALDH7A1. PMID 12705826, 170276, 6189823, 6285247, 8155713. Closed in the default model.
- lauroyl-CoA + sn-glycerol-3-phosphate -> 1-acylglycerol-3P-laur + CoA in the cytosol. MAR00486 (EC 2.3.1.15), encoded by GPAM or GPAT3 or GPAT4 or GPAT2. PMID 12573444, 17170135, 17389595.
- sn-glycerol-3-phosphate + tridecanoyl-CoA -> 1-acylglycerol-3P-tridec + CoA in the cytosol. MAR00487 (EC 2.3.1.15), encoded by GPAM or GPAT3 or GPAT4 or GPAT2. PMID 12573444, 17170135, 17389595.
- myristoyl-CoA + sn-glycerol-3-phosphate -> 1-acylglycerol-3P-myrist + CoA in the cytosol. MAR00488 (EC 2.3.1.15), encoded by GPAM or GPAT3 or GPAT4 or GPAT2. PMID 12573444, 17170135, 17389595.
- (9E)-tetradecenoyl-CoA + sn-glycerol-3-phosphate -> 1-acylglycerol-3P-9-tetrade + CoA in the cytosol. MAR00489 (EC 2.3.1.15), encoded by GPAM or GPAT3 or GPAT4 or GPAT2. PMID 12573444, 17170135, 17389595.
- (7Z)-tetradecenoyl-CoA + sn-glycerol-3-phosphate -> 1-acylglycerol-3P-7-tetrade + CoA in the cytosol. MAR00490 (EC 2.3.1.15), encoded by GPAM or GPAT3 or GPAT4 or GPAT2. PMID 12573444, 17170135, 17389595.
- 5-tetradecenoyl-CoA + sn-glycerol-3-phosphate -> 1-acylglycerol-3P-5-tetrade + CoA in the cytosol. MAR00491 (EC 2.3.1.15), encoded by GPAM or GPAT3 or GPAT4 or GPAT2. PMID 12573444, 17170135, 17389595.
- pentadecanoyl-CoA + sn-glycerol-3-phosphate -> 1-acylglycerol-3P-pentade + CoA in the cytosol. MAR00492 (EC 2.3.1.15), encoded by GPAM or GPAT3 or GPAT4 or GPAT2. PMID 12573444, 17170135, 17389595.
- palmitoyl-CoA + sn-glycerol-3-phosphate -> 1-acylglycerol-3P-palm + CoA in the cytosol. MAR00493 (EC 2.3.1.15), encoded by GPAM or GPAT3 or GPAT4 or GPAT2. PMID 12573444, 17170135, 17389595.
- palmitoleoyl-CoA + sn-glycerol-3-phosphate -> 1-acylglycerol-3P-palmn + CoA in the cytosol. MAR00494 (EC 2.3.1.15), encoded by GPAM or GPAT3 or GPAT4 or GPAT2. PMID 12573444, 17170135, 17389595. Closed in the default model.
- 7-hexadecenoyl-CoA + sn-glycerol-3-phosphate -> 1-acylglycerol-3P-7-hexade + CoA in the cytosol. MAR00495 (EC 2.3.1.15), encoded by GPAM or GPAT3 or GPAT4 or GPAT2. PMID 12573444, 17170135, 17389595.
- heptadecanoyl-CoA + sn-glycerol-3-phosphate -> 1-acylglycerol-3P-heptade + CoA in the cytosol. MAR00496 (EC 2.3.1.15), encoded by GPAM or GPAT3 or GPAT4 or GPAT2. PMID 12573444, 17170135, 17389595.
- (10Z)-heptadecenoyl-CoA + sn-glycerol-3-phosphate -> 1-acylglycerol-3P-10-heptade + CoA in the cytosol. MAR00497 (EC 2.3.1.15), encoded by GPAM or GPAT3 or GPAT4 or GPAT2. PMID 12573444, 17170135, 17389595.
- 9-heptadecenoyl-CoA + sn-glycerol-3-phosphate -> 1-acylglycerol-3P-9-heptade + CoA in the cytosol. MAR00498 (EC 2.3.1.15), encoded by GPAM or GPAT3 or GPAT4 or GPAT2. PMID 12573444, 17170135, 17389595.
- sn-glycerol-3-phosphate + stearoyl-CoA -> 1-acylglycerol-3P-stea + CoA in the cytosol. MAR00499 (EC 2.3.1.15), encoded by GPAM or GPAT3 or GPAT4 or GPAT2. PMID 12573444, 17170135, 17389595.
- (13Z)-octadecenoyl-CoA + sn-glycerol-3-phosphate -> 1-acylglycerol-3P-13-octade + CoA in the cytosol. MAR00500 (EC 2.3.1.15), encoded by GPAM or GPAT3 or GPAT4 or GPAT2. PMID 12573444, 17170135, 17389595.
- cis-vaccenoyl-CoA + sn-glycerol-3-phosphate -> 1-acylglycerol-3P-cis-vac + CoA in the cytosol. MAR00501 (EC 2.3.1.15), encoded by GPAM or GPAT3 or GPAT4 or GPAT2. PMID 12573444, 17170135, 17389595.
- oleoyl-CoA + sn-glycerol-3-phosphate -> 1-acylglycerol-3P-ol + CoA in the cytosol. MAR00502 (EC 2.3.1.15), encoded by GPAM or GPAT3 or GPAT4 or GPAT2. PMID 12573444, 17170135, 17389595.
- (9E)-octadecenoyl-CoA + sn-glycerol-3-phosphate -> 1-acylglycerol-3P-9-octade + CoA in the cytosol. MAR00503 (EC 2.3.1.15), encoded by GPAM or GPAT3 or GPAT4 or GPAT2. PMID 12573444, 17170135, 17389595.
- (7Z)-octadecenoyl-CoA + sn-glycerol-3-phosphate -> 1-acylglycerol-3P-7-octade + CoA in the cytosol. MAR00504 (EC 2.3.1.15), encoded by GPAM or GPAT3 or GPAT4 or GPAT2. PMID 12573444, 17170135, 17389595.
- (6Z,9Z)-octadecadienoyl-CoA + sn-glycerol-3-phosphate -> 1-acylglycerol-3P-6,9-octa + CoA in the cytosol. MAR00505 (EC 2.3.1.15), encoded by GPAM or GPAT3 or GPAT4 or GPAT2. PMID 12573444, 17170135, 17389595.
- nonadecanoyl-CoA + sn-glycerol-3-phosphate -> 1-acylglycerol-3P-nanode + CoA in the cytosol. MAR00506 (EC 2.3.1.15), encoded by GPAM or GPAT3 or GPAT4 or GPAT2.
- eicosanoyl-CoA + sn-glycerol-3-phosphate -> 1-acylglycerol-3P-eico + CoA in the cytosol. MAR00507 (EC 2.3.1.15), encoded by GPAM or GPAT3 or GPAT4 or GPAT2. PMID 12573444, 17170135, 17389595.
- (13Z)-eicosenoyl-CoA + sn-glycerol-3-phosphate -> 1-acylglycerol-3P-13-eicose + CoA in the cytosol. MAR00508 (EC 2.3.1.15), encoded by GPAM or GPAT3 or GPAT4 or GPAT2. PMID 12573444, 17170135, 17389595.
- (11Z)-eicosenoyl-CoA + sn-glycerol-3-phosphate -> 1-acylglycerol-3P-11-eico + CoA in the cytosol. MAR00509 (EC 2.3.1.15), encoded by GPAM or GPAT3 or GPAT4 or GPAT2. PMID 12573444, 17170135, 17389595.
- 9-eicosenoyl-CoA + sn-glycerol-3-phosphate -> 1-acylglycerol-3P-9-eicose + CoA in the cytosol. MAR00510 (EC 2.3.1.15), encoded by GPAM or GPAT3 or GPAT4 or GPAT2. PMID 12573444, 17170135, 17389595.
- (8Z,11Z)-eicosadienoyl-CoA + sn-glycerol-3-phosphate -> 1-acylglycerol-3P-8,11-eico + CoA in the cytosol. MAR00511 (EC 2.3.1.15), encoded by GPAM or GPAT3 or GPAT4 or GPAT2. PMID 12573444, 17170135, 17389595.
- (5Z,8Z,11Z)-eicosatrienoyl-CoA + sn-glycerol-3-phosphate -> 1-acylglycerol-3P-5,8,11-eico + CoA in the cytosol. MAR00512 (EC 2.3.1.15), encoded by GPAM or GPAT3 or GPAT4 or GPAT2. PMID 12573444, 17170135, 17389595.
- heneicosanoyl-CoA + sn-glycerol-3-phosphate -> 1-acylglycerol-3P-heneico + CoA in the cytosol. MAR00513 (EC 2.3.1.15), encoded by GPAM or GPAT3 or GPAT4 or GPAT2.
- docosanoyl-CoA + sn-glycerol-3-phosphate -> 1-acylglycerol-3P-docosa + CoA in the cytosol. MAR00514 (EC 2.3.1.15), encoded by GPAM or GPAT3 or GPAT4 or GPAT2. PMID 12573444, 17170135, 17389595.
- (13Z)-docosenoyl-CoA + sn-glycerol-3-phosphate -> 1-acylglycerol-3P-13-docose + CoA in the cytosol. MAR00515 (EC 2.3.1.15), encoded by GPAM or GPAT3 or GPAT4 or GPAT2. PMID 12573444, 17170135, 17389595.
- (11Z)-docosenoyl-CoA + sn-glycerol-3-phosphate -> 1-acylglycerol-3P-11-docose + CoA in the cytosol. MAR00516 (EC 2.3.1.15), encoded by GPAM or GPAT3 or GPAT4 or GPAT2. PMID 12573444, 17170135, 17389595.
- sn-glycerol-3-phosphate + tricosanoyl-CoA -> 1-acylglycerol-3P-trico + CoA in the cytosol. MAR00517 (EC 2.3.1.15), encoded by GPAM or GPAT3 or GPAT4 or GPAT2. PMID 12573444, 17170135, 17389595.
- sn-glycerol-3-phosphate + tetracosanoyl-CoA -> 1-acylglycerol-3P-tetraco + CoA in the cytosol. MAR00518 (EC 2.3.1.15), encoded by GPAM or GPAT3 or GPAT4 or GPAT2. PMID 12573444, 17170135, 17389595.
- (15Z)-tetracosenoyl-CoA + sn-glycerol-3-phosphate -> 1-acylglycerol-3P-15-tetra + CoA in the cytosol. MAR00519 (EC 2.3.1.15), encoded by GPAM or GPAT3 or GPAT4 or GPAT2. PMID 12573444, 17170135, 17389595.
- hexacosanoyl-CoA + sn-glycerol-3-phosphate -> 1-acylglycerol-3P-hexacosa + CoA in the cytosol. MAR00520 (EC 2.3.1.15), encoded by GPAM or GPAT3 or GPAT4 or GPAT2. PMID 12573444, 17170135, 17389595.
- hexacosenoyl-CoA + sn-glycerol-3-phosphate -> 1-acylglycerol-3P-hexecose + CoA in the cytosol. MAR00521 (EC 2.3.1.15), encoded by GPAM or GPAT3 or GPAT4 or GPAT2. PMID 12573444, 17170135, 17389595.
- linolenoyl-CoA + sn-glycerol-3-phosphate -> 1-acylglycerol-3P-linolen + CoA in the cytosol. MAR00522 (EC 2.3.1.15), encoded by GPAM or GPAT3 or GPAT4 or GPAT2. PMID 12573444, 17170135, 17389595.
- (6Z,9Z,12Z,15Z)-octadecatetraenoyl-CoA + sn-glycerol-3-phosphate -> 1-acylglycerol-3P-6,9,12,15-octa + CoA in the cytosol. MAR00523 (EC 2.3.1.15), encoded by GPAM or GPAT3 or GPAT4 or GPAT2. PMID 12573444, 17170135, 17389595.
- (8Z,11Z,14Z,17Z)-eicosatetraenoyl-CoA + sn-glycerol-3-phosphate -> 1-acylglycerol-3P-8,11,14,17-eico + CoA in the cytosol. MAR00524 (EC 2.3.1.15), encoded by GPAM or GPAT3 or GPAT4 or GPAT2. PMID 12573444, 17170135, 17389595.
- (5Z,8Z,11Z,14Z,17Z)-eicosapentaenoyl-CoA + sn-glycerol-3-phosphate -> 1-acylglycerol-3P-5,8,11,14,17-eico + CoA in the cytosol. MAR00525 (EC 2.3.1.15), encoded by GPAM or GPAT3 or GPAT4 or GPAT2. PMID 12573444, 17170135, 17389595.
- (7Z,10Z,13Z,16Z,19Z)-docosapentaenoyl-CoA + sn-glycerol-3-phosphate -> 1-acylglycerol-3P-7,10,13,16,19-docosa + CoA in the cytosol. MAR00526 (EC 2.3.1.15), encoded by GPAM or GPAT3 or GPAT4 or GPAT2. PMID 12573444, 17170135, 17389595.
- (9Z,12Z,15Z,18Z,21Z)-tetracosapentaenoyl-CoA + sn-glycerol-3-phosphate -> 1-acylglycerol-3P-9,12,15,18,21-tetra + CoA in the cytosol. MAR00527 (EC 2.3.1.15), encoded by GPAM or GPAT3 or GPAT4 or GPAT2. PMID 12573444, 17170135, 17389595.
- (6Z,9Z,12Z,15Z,18Z,21Z)-tetracosahexaenoyl-CoA + sn-glycerol-3-phosphate -> 1-acylglycerol-3P-6,9,12,15,18,21-tetra + CoA in the cytosol. MAR00528 (EC 2.3.1.15), encoded by GPAM or GPAT3 or GPAT4 or GPAT2. PMID 12573444, 17170135, 17389595.
- (4Z,7Z,10Z,13Z,16Z,19Z)-docosahexaenoyl-CoA + sn-glycerol-3-phosphate -> 1-acylglycerol-3P-4,7,10,13,16,19-doco + CoA in the cytosol. MAR00529 (EC 2.3.1.15), encoded by GPAM or GPAT3 or GPAT4 or GPAT2. PMID 12573444, 17170135, 17389595.
- (11Z,14Z,17Z)-eicosatrienoyl-CoA + sn-glycerol-3-phosphate -> 1-acylglycerol-3P-11,14,17-eico + CoA in the cytosol. MAR00530 (EC 2.3.1.15), encoded by GPAM or GPAT3 or GPAT4 or GPAT2. PMID 12573444, 17170135, 17389595.
- 13,16,19-docosatrienoyl-CoA + sn-glycerol-3-phosphate -> 1-acylglycerol-3P-13,16,19-doco + CoA in the cytosol. MAR00531 (EC 2.3.1.15), encoded by GPAM or GPAT3 or GPAT4 or GPAT2. PMID 12573444, 17170135, 17389595.
- 10,13,16,19-docosatetraenoyl-CoA + sn-glycerol-3-phosphate -> 1-acylglycerol-3P-10,13,16,19-doco + CoA in the cytosol. MAR00532 (EC 2.3.1.15), encoded by GPAM or GPAT3 or GPAT4 or GPAT2. PMID 12573444, 17170135, 17389595.
- 12,15,18,21-tetracosatetraenoyl-CoA + sn-glycerol-3-phosphate -> 1-acylglycerol-3P-12,15,18,21-tetra + CoA in the cytosol. MAR00533 (EC 2.3.1.15), encoded by GPAM or GPAT3 or GPAT4 or GPAT2. PMID 12573444, 17170135, 17389595.
- linoleoyl-CoA + sn-glycerol-3-phosphate -> 1-acylglycerol-3P-lin + CoA in the cytosol. MAR00534 (EC 2.3.1.15), encoded by GPAM or GPAT3 or GPAT4 or GPAT2. PMID 12573444, 17170135, 17389595.
- gamma-linolenoyl-CoA + sn-glycerol-3-phosphate -> 1-acylglycerol-3P-gamma-lin + CoA in the cytosol. MAR00535 (EC 2.3.1.15), encoded by GPAM or GPAT3 or GPAT4 or GPAT2. PMID 12573444, 17170135, 17389595.
- dihomo-gamma-linolenoyl-CoA + sn-glycerol-3-phosphate -> 1-acylglycerol-3P-dihomo-gamma + CoA in the cytosol. MAR00536 (EC 2.3.1.15), encoded by GPAM or GPAT3 or GPAT4 or GPAT2. PMID 12573444, 17170135, 17389595.
- arachidonyl-CoA + sn-glycerol-3-phosphate -> 1-acylglycerol-3P-arach + CoA in the cytosol. MAR00537 (EC 2.3.1.15), encoded by GPAM or GPAT3 or GPAT4 or GPAT2. PMID 12573444, 17170135, 17389595.
- (7Z,10Z,13Z,16Z)-docosatetraenoyl-CoA + sn-glycerol-3-phosphate -> 1-acylglycerol-3P-7,10,13,16-docosa + CoA in the cytosol. MAR00538 (EC 2.3.1.15), encoded by GPAM or GPAT3 or GPAT4 or GPAT2. PMID 12573444, 17170135, 17389595.
- (9Z,12Z,15Z,18Z)-tetracosatetraenoyl-CoA + sn-glycerol-3-phosphate -> 1-acylglycerol-3P-9,12,15,18-tetraco + CoA in the cytosol. MAR00539 (EC 2.3.1.15), encoded by GPAM or GPAT3 or GPAT4 or GPAT2. PMID 12573444, 17170135, 17389595.
- (6Z,9Z,12Z,15Z,18Z)-tetracosapentaenoyl-CoA + sn-glycerol-3-phosphate -> 1-acylglycerol-3P-6,9,12,15,18-tetraco + CoA in the cytosol. MAR00540 (EC 2.3.1.15), encoded by GPAM or GPAT3 or GPAT4 or GPAT2. PMID 12573444, 17170135, 17389595.
- (4Z,7Z,10Z,13Z,16Z)-docosapentaenoyl-CoA + sn-glycerol-3-phosphate -> 1-acylglycerol-3P-4,7,10,13,16-docosa + CoA in the cytosol. MAR00541 (EC 2.3.1.15), encoded by GPAM or GPAT3 or GPAT4 or GPAT2. PMID 12573444, 17170135, 17389595.
- (11Z,14Z)-eicosadienoyl-CoA + sn-glycerol-3-phosphate -> 1-acylglycerol-3P-11,14-eicosa + CoA in the cytosol. MAR00542 (EC 2.3.1.15), encoded by GPAM or GPAT3 or GPAT4 or GPAT2. PMID 12573444, 17170135, 17389595.
- (13Z,16Z)-docosadienoyl-CoA + sn-glycerol-3-phosphate -> 1-acylglycerol-3P-13,16-docosa + CoA in the cytosol. MAR00543 (EC 2.3.1.15), encoded by GPAM or GPAT3 or GPAT4 or GPAT2. PMID 12573444, 17170135, 17389595.
- 10,13,16-docosatrienoyl-CoA + sn-glycerol-3-phosphate -> 1-acylglycerol-3P-10,13,16-docosa + CoA in the cytosol. MAR00544 (EC 2.3.1.15), encoded by GPAM or GPAT3 or GPAT4 or GPAT2. PMID 12573444, 17170135, 17389595.
- 1-acylglycerol-LD-TG1 pool + ATP -> ADP + H+ + 1-acylglycerol-3P pool in the cytosol. MAR00673 (EC 2.7.1.94), encoded by AGK. Closed in the default model.
- 1-acylglycerol-3P pool + acyl-CoA pool -> CoA + phosphatidate-LD-TAG pool in the cytosol. MAR00588 (EC 2.3.1.51), encoded by ABHD5 or AGPAT4 or MBOAT2 or AGPAT5 or AGPAT3 or AGPAT2 or MBOAT1 or LCLAT1 or AGPAT1. PMID 16620771.
- H2O + phosphatidate-LD-TAG pool -> 1,2-diacylglycerol-LD-TAG pool + Pi in the cytosol. MAR00596 (EC 3.1.3.4), encoded by PLPP1 or LPIN2 or PLPPR2 or PLPPR4 or PLPPR3 or LPIN3 or LPIN1 or PLPP2 or PLPP5 or PLPP3 or PLPP4. PMID 15258914, 8403799.
- 1-acylglycerol-LD-PC pool + ATP -> ADP + H+ + 1-acylglycerol-3P pool in the cytosol. MAR00674 (EC 2.7.1.94), encoded by AGK. Closed in the default model.
- 1-acylglycerol-LD-PE pool + ATP -> ADP + H+ + 1-acylglycerol-3P pool in the cytosol. MAR00675 (EC 2.7.1.94), encoded by AGK.
- 1-acylglycerol-LD-PS pool + ATP -> ADP + H+ + 1-acylglycerol-3P pool in the cytosol. MAR00676 (EC 2.7.1.94), encoded by AGK. Closed in the default model.
- 1-acylglycerol-LD-PI pool + ATP -> ADP + H+ + 1-acylglycerol-3P pool in the cytosol. MAR00677 (EC 2.7.1.94), encoded by AGK. Closed in the default model.
- 1-acylglycerol-LD-SM pool + ATP -> ADP + H+ + 1-acylglycerol-3P pool in the cytosol. MAR00678 (EC 2.7.1.94), encoded by AGK. Closed in the default model.
- ethanolamine-phosphate + H2O -> acetaldehyde + H+ + NH3 + Pi in the cytosol. MAR04296 (EC 4.2.3.2), encoded by ETNPPL. PMID 5498429. Closed in the default model.
- DHAP + H2O -> glycerone + Pi in the extracellular. MAR04390 (EC 3.1.3.1), encoded by ALPL or ALPP or ALPG or ALPI. PMID 1730777, 3042787. Closed in the default model.
- H2O + PC-LD pool -> 2-lysolecithin pool + H+ + fatty acid pool in the lysosome. MAR05254 (EC 3.1.1.4), encoded by PLA2G10 or PLA2G3 or PLA2G4C or PLA2G4A or PLA2G2D or PLA2G12A or PLA2G5 or PLA2G12B or PLA2G2F or PLA2G4D or PLB1 or PLA2G4F or JMJD7-PLA2G4B or PLA2G1B or PLAAT3 or PLA2G6 or PLA2G2C or PLA2G4E or PLA2G2A or PLA2G2E or PLA2G4B. PMID 11275266, 14744027, 7356635. Closed in the default model.